GCF_009876425.1 (pascalaldo/bigg_models_data): Transport, Inner Membrane
Organism: an organism or community that the file does not name
55 reactions and 63 genes.
The model file names no subsystems; reactions are grouped by the subsystem or pathway that their identifiers have in BiGG, VMH, KEGG or MetaCyc, so a group may be only a fragment of its pathway.

- 1,2-Diacyl-sn-glycerol (dihexadecanoyl, n-C16:0) [periplasm] -> 1,2-Diacyl-sn-glycerol (dihexadecanoyl, n-C16:0) [cytosol]. 1,2 diacylglycerol transport via flipping (periplasm to cytoplasm, n-C16:0), no gene assigned. MetaNetX MNXR94678.
- Adenine [periplasm] + H+ [periplasm] -> Adenine [cytosol] + H+ [cytosol]. Adenine transport via proton symport (reversible) (periplasm), encoded by CLOINNGCF_009876425_18685. Rhea 28719, 28720; MetaNetX MNXR95446.
- 2-Aminoethylphosphonate [periplasm] + ATP [cytosol] + H2O [cytosol] -> 2-Aminoethylphosphonate [cytosol] + ADP [cytosol] + H+ [cytosol] + Phosphate [cytosol]. AEP transport via ABC system periplasm, encoded by CLOINNGCF_009876425_04545 or (CLOINNGCF_009876425_18250 and CLOINNGCF_009876425_19555 and CLOINNGCF_009876425_19560). Rhea 32775, 32776; MetaNetX MNXR95498.
- (2R,4S)-2-methyl-2,3,3,4-tetrahydroxytetrahydrofuran [cytosol] -> (2R,4S)-2-methyl-2,3,3,4-tetrahydroxytetrahydrofuran [periplasm]. Quorum signal AI-2 exporter, encoded by CLOINNGCF_009876425_19450.
- D-Alanyl-D-alanine [periplasm] + ATP [cytosol] + H2O [cytosol] -> ADP [cytosol] + D-Alanyl-D-alanine [cytosol] + H+ [cytosol] + Phosphate [cytosol]. D-alanyl-D-alanine (DalaDala) transport via ABC system (periplasm), encoded by CLOINNGCF_009876425_09445 or CLOINNGCF_009876425_09450 or (CLOINNGCF_009876425_09445 and CLOINNGCF_009876425_09450). MetaNetX MNXR95677.
- L-Aspartate [periplasm] + ATP [cytosol] + H2O [cytosol] -> ADP [cytosol] + L-Aspartate [cytosol] + H+ [cytosol] + Phosphate [cytosol]. L-aspartate transport via ABC system (periplasm) (EC 3.6.3.21), encoded by CLOINNGCF_009876425_20260. Rhea 29039, 29040; MetaNetX MNXR96103.
- L-Aspartate [periplasm] + Succinate [cytosol] <-> L-Aspartate [cytosol] + Succinate [periplasm]. Succinate:aspartate antiporter (periplasm), encoded by CLOINNGCF_009876425_20760. Rhea 29343, 29344; MetaNetX MNXR104611.
- Fumarate [periplasm] + Succinate [cytosol] <-> Fumarate [cytosol] + Succinate [periplasm]. Succinate:fumarate antiporter (periplasm), encoded by CLOINNGCF_009876425_20760. Rhea 29323, 29324; MetaNetX MNXR104633.
- L-Malate [periplasm] + Succinate [cytosol] <-> L-Malate [cytosol] + Succinate [periplasm]. Succinate:malate antiporter (periplasm), encoded by CLOINNGCF_009876425_20760. Rhea 29327, 29328; MetaNetX MNXR97456.
- ATP [cytosol] + Calcium [periplasm] + H2O [cytosol] -> ADP [cytosol] + Calcium [cytosol] + H+ [cytosol] + Phosphate [cytosol]. Calcium transport via ABC system (periplasm) (EC 3.6.3.8), encoded by CLOINNGCF_009876425_07530. Rhea 18105, 18106; MetaNetX MNXR96434.
- Cellobiose [extracellular space] + Phosphoenolpyruvate [cytosol] -> 6-Phospho-beta-D-glucosyl-(1,4)-D-glucose [cytosol] + Pyruvate [cytosol]. Cellobiose transport via PEPPyr PTS, encoded by CLOINNGCF_009876425_15345 or CLOINNGCF_009876425_17635 or (CLOINNGCF_009876425_01625 and CLOINNGCF_009876425_01635) or (CLOINNGCF_009876425_09475 and CLOINNGCF_009876425_12850) or (CLOINNGCF_009876425_04565 and CLOINNGCF_009876425_09475 and CLOINNGCF_009876425_12850) or (CLOINNGCF_009876425_09475 and CLOINNGCF_009876425_12850 and CLOINNGCF_009876425_15295) or (CLOINNGCF_009876425_01635 and CLOINNGCF_009876425_09475 and CLOINNGCF_009876425_12850 and CLOINNGCF_009876425_14065 and CLOINNGCF_009876425_15295) or (CLOINNGCF_009876425_09475 and CLOINNGCF_009876425_12850 and CLOINNGCF_009876425_15290 and CLOINNGCF_009876425_15295 and CLOINNGCF_009876425_17630). MetaNetX MNXR96586.
- Carbon monoxide [periplasm] <-> Carbon monoxide [cytosol]. Co transport via diffusion (periplasm to cytosol), spontaneous (no gene). MetaNetX MNXR96863.
- D-Alanine [periplasm] + ATP [cytosol] + H2O [cytosol] -> ADP [cytosol] + D-Alanine [cytosol] + H+ [cytosol] + Phosphate [cytosol]. D-alanine transport via ABC peptide transporter, encoded by CLOINNGCF_009876425_00890.
- Ethanol [periplasm] <-> Ethanol [cytosol]. Ethanol reversible transport via diffusion (periplasm), spontaneous (no gene). Rhea 35267, 35268; MetaNetX MNXR97980.
- Flavin adenine dinucleotide oxidized [cytosol] -> Flavin adenine dinucleotide oxidized [periplasm]. FAD transporter, periplasm, encoded by CLOINNGCF_009876425_09595.
- Formaldehyde [periplasm] <-> Formaldehyde [cytosol]. Formaldehyde transport via diffusion (periplasm), spontaneous (no gene). MetaNetX MNXR99238.
- Fe2+ [periplasm] + GTP [cytosol] + H2O [cytosol] -> Fe2+ [cytosol] + GDP [cytosol] + H+ [cytosol] + Phosphate [cytosol]. Iron (II) transport via ABC system (GTP) (periplasm), encoded by CLOINNGCF_009876425_06205 or CLOINNGCF_009876425_15545. MetaNetX MNXR99502.
- Iron (Fe3+) [periplasm] + GTP [cytosol] + H2O [cytosol] -> Iron (Fe3+) [cytosol] + GDP [cytosol] + H+ [cytosol] + Phosphate [cytosol]. Iron (III) transport via ABC system (GTP) (periplasm), encoded by CLOINNGCF_009876425_15545. MetaNetX MNXR99513.
- FMN C17H19N4O9P [cytosol] -> FMN C17H19N4O9P [periplasm]. FMN transporter, periplasm, encoded by CLOINNGCF_009876425_09595.
- D-Fructose [periplasm] + Phosphoenolpyruvate [cytosol] -> D-Fructose 6-phosphate [cytosol] + Pyruvate [cytosol]. Fructose transport via PEP:Pyr PTS (f6p generating) (periplasm), encoded by (CLOINNGCF_009876425_11385 and CLOINNGCF_009876425_18515) or (CLOINNGCF_009876425_16825 and CLOINNGCF_009876425_18515) or (CLOINNGCF_009876425_16825 and CLOINNGCF_009876425_19185). MetaNetX MNXR99662.
- D-Fructose [periplasm] + Phosphoenolpyruvate [cytosol] -> D-Fructose 1-phosphate [cytosol] + Pyruvate [cytosol]. D-fructose transport via PEP:Pyr PTS (periplasm), encoded by CLOINNGCF_009876425_00790. MetaNetX MNXR99661.
- Fumarate [periplasm] + 3 H+ [periplasm] -> Fumarate [cytosol] + 3 H+ [cytosol]. Fumarate transport via proton symport (3 H) (periplasm), encoded by CLOINNGCF_009876425_20760. MetaNetX MNXR99712.
- ATP [cytosol] + D-Galactose [periplasm] + H2O [cytosol] -> ADP [cytosol] + D-Galactose [cytosol] + H+ [cytosol] + Phosphate [cytosol]. D-galactose transport via ABC system (periplasm) (EC 3.6.3.17), encoded by CLOINNGCF_009876425_04945 or CLOINNGCF_009876425_04950 or (CLOINNGCF_009876425_04945 and CLOINNGCF_009876425_04950) or (CLOINNGCF_009876425_04950 and CLOINNGCF_009876425_10740). MetaNetX MNXR100023.
- ATP [cytosol] + D-Glucose [periplasm] + H2O [cytosol] -> ADP [cytosol] + D-Glucose [cytosol] + H+ [cytosol] + Phosphate [cytosol]. D-glucose transport via ABC system (periplasm) (EC 3.6.3.17), encoded by CLOINNGCF_009876425_04945 or CLOINNGCF_009876425_19560 or (CLOINNGCF_009876425_04945 and CLOINNGCF_009876425_04950) or (CLOINNGCF_009876425_04950 and CLOINNGCF_009876425_10740). MetaNetX MNXR100236.
- D-Glucose [periplasm] + Phosphoenolpyruvate [cytosol] -> D-Glucose 6-phosphate [cytosol] + Pyruvate [cytosol]. D-glucose transport via PEP:Pyr PTS (periplasm), encoded by CLOINNGCF_009876425_12540 or (CLOINNGCF_009876425_11385 and CLOINNGCF_009876425_18515) or (CLOINNGCF_009876425_16825 and CLOINNGCF_009876425_18515) or (CLOINNGCF_009876425_16825 and CLOINNGCF_009876425_19185). MetaNetX MNXR100237.
- Glycerol [cytosol] <-> Glycerol [periplasm]. Glycerol transport via channel (periplasm), spontaneous (no gene). Rhea 29675, 29676; MetaNetX MNXR100343.
- Guanine [periplasm] + H+ [periplasm] -> Guanine [cytosol] + H+ [cytosol]. Guanine transport in via proton symport (periplasm), encoded by CLOINNGCF_009876425_20510. MetaNetX MNXR100466.
- H2O [periplasm] <-> H2O [cytosol]. H2O transport via diffusion (periplasm), spontaneous (no gene). Rhea 29667, 29668; MetaNetX MNXR98641.
- Hydrogen [periplasm] <-> Hydrogen [cytosol]. Hydrogen transport diffusion (periplasm), spontaneous (no gene). MetaNetX MNXR100495.
- ATP [cytosol] + H2O [cytosol] + Potassium [periplasm] -> ADP [cytosol] + H+ [periplasm] + Potassium [cytosol] + Phosphate [cytosol]. H+/K+ gastric/non-gastric P-ATPase and ABC ATPase (periplasm) (EC 3.6.3.10, 3.6.3.12), encoded by CLOINNGCF_009876425_06770 and CLOINNGCF_009876425_06775. Rhea 16777, 16778; MetaNetX MNXR100657.
- H+ [periplasm] + Hypoxanthine [periplasm] -> H+ [cytosol] + Hypoxanthine [cytosol]. Hypoxanthine transport in via proton symport (periplasm), encoded by CLOINNGCF_009876425_20510. MetaNetX MNXR100748.
- 2(alpha-D-Mannosyl)-D-glycerate [periplasm] + Phosphoenolpyruvate [cytosol] -> 2(alpha-D-Mannosyl-6-phosphate)-D-glycerate [cytosol] + Pyruvate [cytosol]. 2-O-alpha-mannosyl-D-glycerate transport via PEP:Pyr PTS (periplasm), encoded by CLOINNGCF_009876425_00800. MetaNetX MNXR101394.
- Methanol [periplasm] <-> Methanol [cytosol]. Methanol reversible transport via diffusion (periplasm), spontaneous (no gene). Rhea 34871, 34872; MetaNetX MNXR101464.
- H+ [periplasm] + Magnesium [periplasm] -> H+ [cytosol] + Magnesium [cytosol]. Magnesium transport in via proton symport (periplasm), encoded by CLOINNGCF_009876425_10195. MetaNetX MNXR101553.
- Manganese [cytosol] -> Manganese [periplasm]. Manganese transport in via permease (no H+), encoded by CLOINNGCF_009876425_17835.
- D-Mannitol [periplasm] + Phosphoenolpyruvate [cytosol] -> D-Mannitol 1-phosphate [cytosol] + Pyruvate [cytosol]. Mannitol transport via PEP:Pyr PTS (periplasm), encoded by CLOINNGCF_009876425_15245 or (CLOINNGCF_009876425_11855 and CLOINNGCF_009876425_12260) or (CLOINNGCF_009876425_14870 and CLOINNGCF_009876425_14875). MetaNetX MNXR101677.
- ATP [cytosol] + H2O [cytosol] + 1,2-dihexadecanoyl-sn-glycerol 3-phosphate [cytosol] -> ADP [cytosol] + H+ [cytosol] + 1,2-dihexadecanoyl-sn-glycerol 3-phosphate [periplasm] + Phosphate [cytosol]. Phosphatidate transport via ABC system (n-C16:0, periplasm), encoded by CLOINNGCF_009876425_00475 or CLOINNGCF_009876425_13625 or CLOINNGCF_009876425_16410. MetaNetX MNXR102307.
- ATP [cytosol] + H2O [cytosol] + Phosphatidylglycerol (dihexadecanoyl, n-C16:0) [cytosol] -> ADP [cytosol] + H+ [cytosol] + Phosphatidylglycerol (dihexadecanoyl, n-C16:0) [periplasm] + Phosphate [cytosol]. Phosphatidylglycerol transport via ABC system (n-C16:0, periplasm), encoded by CLOINNGCF_009876425_00475 or CLOINNGCF_009876425_13625 or CLOINNGCF_009876425_16410. MetaNetX MNXR102519.
- ATP [cytosol] + H2O [cytosol] + Phosphatidylglycerophosphate (dihexadecanoyl, n-C16:0) [cytosol] -> ADP [cytosol] + H+ [cytosol] + Phosphatidylglycerophosphate (dihexadecanoyl, n-C16:0) [periplasm] + Phosphate [cytosol]. Phosphatidylglycerophosphate transport via ABC system (n-C16:0, periplasm), encoded by CLOINNGCF_009876425_00475 or CLOINNGCF_009876425_13625 or CLOINNGCF_009876425_16410. MetaNetX MNXR102553.
- ATP [cytosol] + H2O [cytosol] + L-Prolinylglycine [periplasm] -> ADP [cytosol] + H+ [cytosol] + Phosphate [cytosol] + L-Prolinylglycine [cytosol]. L-Prolinylglycine (Pro-Gly) transport via ABC system (periplasm), encoded by CLOINNGCF_009876425_09445 or CLOINNGCF_009876425_09450 or (CLOINNGCF_009876425_09445 and CLOINNGCF_009876425_09450). MetaNetX MNXR103190.
- ATP [cytosol] + H2O [cytosol] + Putrescine [periplasm] -> ADP [cytosol] + H+ [cytosol] + Phosphate [cytosol] + Putrescine [cytosol]. Putrescine transport via ABC system (periplasm) (EC 3.6.3.31), encoded by CLOINNGCF_009876425_19560. Rhea 29995, 29996; MetaNetX MNXR103338.
- 3 hydroxydecanoic acid [periplasm] <-> 3 hydroxydecanoic acid [cytosol]. R 3 Hydroxy acid transport diffusion C100   periplasm, no gene assigned.
- 3 Hydroxy 4Z decenic acid [periplasm] <-> 3 Hydroxy 4Z decenic acid [cytosol]. R 3 Hydroxy acid transport diffusion C101   periplasm, no gene assigned.
- ATP [cytosol] + Chromate [periplasm] + H2O [cytosol] -> ADP [cytosol] + Chromate [cytosol] + H+ [cytosol] + Phosphate [cytosol]. Chromate transport via ABC system (periplasm), encoded by CLOINNGCF_009876425_12165 or CLOINNGCF_009876425_18245. MetaNetX MNXR96912.
- Chromate [cytosol] + H+ [periplasm] -> Chromate [periplasm] + H+ [cytosol]. Chromate transport out via proton antiport (cytoplasm to periplasm), encoded by CLOINNGCF_009876425_17410. MetaNetX MNXR96913.
- ATP [cytosol] + L-Cysteine [cytosol] + H2O [cytosol] -> ADP [cytosol] + L-Cysteine [periplasm] + H+ [cytosol] + Phosphate [cytosol]. L-cysteine export via ABC system (cytoplasm to periplasm) (EC 3.6.3.21), encoded by CLOINNGCF_009876425_06550. Rhea 29783, 29784; MetaNetX MNXR97026.
- ATP [cytosol] + L-Cysteine [periplasm] + H2O [cytosol] -> ADP [cytosol] + L-Cysteine [cytosol] + H+ [cytosol] + Phosphate [cytosol]. L-cysteine uptake via ABC system (periplasm) (EC 3.6.3.21), encoded by CLOINNGCF_009876425_07380 or CLOINNGCF_009876425_10530. Rhea 29783, 29784; MetaNetX MNXR97025.
- L-Cysteine [cytosol] -> L-Cysteine [periplasm]. L-cysteine export via facilitated transport, encoded by CLOINNGCF_009876425_18830 or CLOINNGCF_009876425_21035. Rhea 29655, 29656; MetaNetX MNXR97029.
- ATP [cytosol] + Glycine betaine [periplasm] + H2O [cytosol] -> ADP [cytosol] + Glycine betaine [cytosol] + H+ [cytosol] + Phosphate [cytosol]. Glycine betaine transport via ABC system (periplasm), encoded by CLOINNGCF_009876425_00600 or CLOINNGCF_009876425_04285. Rhea 32783, 32784; MetaNetX MNXR100314.
- Glycine betaine [cytosol] + H+ [periplasm] -> Glycine betaine [periplasm] + H+ [cytosol]. Glycine betaine transport via proton antiport (periplasm), no gene assigned.
- ATP [cytosol] + Reduced glutathione [cytosol] + H2O [cytosol] -> ADP [cytosol] + Reduced glutathione [periplasm] + H+ [cytosol] + Phosphate [cytosol]. Glutathione export via ABC system (cytoplasm to periplasm), encoded by CLOINNGCF_009876425_06550 or CLOINNGCF_009876425_06905. Rhea 29787, 29788; MetaNetX MNXR100447.
- ATP [cytosol] + Reduced glutathione [periplasm] + H2O [cytosol] -> ADP [cytosol] + Reduced glutathione [cytosol] + H+ [cytosol] + Phosphate [cytosol]. Reduced glutathione via ABC system (periplasm), encoded by CLOINNGCF_009876425_09450. Rhea 29787, 29788; MetaNetX MNXR100448.
- ATP [cytosol] + H2O [cytosol] + L-Valine [periplasm] -> ADP [cytosol] + H+ [cytosol] + Phosphate [cytosol] + L-Valine [cytosol]. L-valine transport via ABC system (periplasm), encoded by CLOINNGCF_009876425_00890 or CLOINNGCF_009876425_00895 or (CLOINNGCF_009876425_00890 and CLOINNGCF_009876425_00895) or (CLOINNGCF_009876425_00895 and CLOINNGCF_009876425_00905) or (CLOINNGCF_009876425_00890 and CLOINNGCF_009876425_00895 and CLOINNGCF_009876425_00905). Rhea 29803, 29804; MetaNetX MNXR105187.
- H+ [periplasm] + L-Valine [cytosol] -> H+ [cytosol] + L-Valine [periplasm]. L-valine transport out via proton antiport (periplasm), encoded by CLOINNGCF_009876425_11785.
- H+ [periplasm] + L-Valine [periplasm] -> H+ [cytosol] + L-Valine [cytosol]. L-valine reversible transport via proton symport (periplasm), encoded by CLOINNGCF_009876425_11785. MetaNetX MNXR105188.